Path2Models BMID000000141012: Vitamin B6 metabolism
Organism: Aeromonas hydrophila subsp. hydrophila (strain ATCC 7966 / NCIB 9240)
17 reactions and 9 genes.
The model assigns no subsystems; reactions are grouped by the KEGG pathway of their KEGG reaction, so a group may be only a fragment of its pathway. Arrows are two-way because the pipeline did not curate directions.

reaction | equation | compartment | EC | gene rule | PMID
Pyridoxamine-5'-phosphate:oxygen oxidoreductase (deaminating) | H2O + pyridoxamine 5'-phosphate(1-) + dioxygen <-> NH4(+) + pyridoxal 5'-phosphate + hydrogen peroxide | intracellular | 1.4.3.5 | pdxH [AHA_1408] | -
Pyridoxamine:oxygen oxidoreductase (deaminating) | H2O + dioxygen + pyridoxaminium(1+) <-> NH4(+) + hydrogen peroxide + pyridoxal | intracellular | 1.4.3.5 | pdxH [AHA_1408] | -
ATP:pyridoxal 5'-phosphotransferase | H(+) + pyridoxal 5'-phosphate + ADP <-> ATP + pyridoxal | intracellular | 2.7.1.35 | pdxY [AHA_1193] or pdxY [AHA_2417] | -
Pyridoxine:oxygen oxidoreductase (deaminating) | dioxygen + pyridoxine <-> hydrogen peroxide + pyridoxal | intracellular | 1.1.3.12, 1.4.3.5 | pdxH [AHA_1408] | -
Pyridoxine:NADP+ 4-oxidoreductase | H(+) + pyridoxal + NADPH <-> pyridoxine + NADP(+) | intracellular | 1.1.1.65 | pdxH [AHA_1408] | -
ATP:pyridoxine 5'-phosphotransferase | H(+) + pyridoxine 5'-phosphate(2-) + ADP <-> ATP + pyridoxine | intracellular | 2.7.1.-, 2.7.1.35 | pdxY [AHA_1193] or pdxY [AHA_2417] | -
pyridoxine-5'-phosphate phosphohydrolase | H2O + pyridoxine 5'-phosphate(2-) <-> pyridoxine + phosphate | intracellular | 3.1.3.74 | pdxY [AHA_1193] or pdxY [AHA_2417] | -
pyridoxal-5'-phosphate phosphohydrolase | pyridoxal + phosphate <-> pyridoxal 5'-phosphate + H2O | intracellular | 3.1.3.74 | pdxY [AHA_1193] or pdxY [AHA_2417] | -
Pyridoxine 5-phosphate:oxygen oxidoreductase | dioxygen + pyridoxine 5'-phosphate(2-) <-> pyridoxal 5'-phosphate + hydrogen peroxide | intracellular | 1.4.3.5 | pdxH [AHA_1408] | -
ATP:pyridoxal 5'-phosphotransferase | H(+) + pyridoxamine 5'-phosphate(1-) + ADP <-> ATP + pyridoxaminium(1+) | intracellular | 2.7.1.35 | pdxY [AHA_1193] or pdxY [AHA_2417] | -
pyridoxamine-5'-phosphate phosphohydrolase | H2O + pyridoxamine 5'-phosphate(1-) <-> pyridoxaminium(1+) + phosphate | intracellular | 3.1.3.74 | pdxY [AHA_1193] or pdxY [AHA_2417] | -
pyridoxine 5'-phosphate synthase | H(+) + 2 H2O + pyridoxine 5'-phosphate(2-) + phosphate <-> 3-ammonio-2-oxopropyl phosphate(1-) + 1-deoxy-D-xylulose 5-phosphate(2-) | intracellular | 2.6.99.2 | pdxJ [AHA_0803] | -
O-Phospho-4-hydroxy-L-threonine phospho-lyase (adding water) | H2O + 4-(phosphonooxy)-L-threonine <-> 4-hydroxy-L-threonine + phosphate | intracellular | 4.2.3.1 | AHA_RS03865 [AHA_0766] or thrC [AHA_3016] | -
NAD-dependent threonine 4-phosphate dehydrogenase | 2 H(+) + NADH(2-) + (2S)-2-amino-3-oxo-4-(phosphonatooxy)butanoate <-> 4-(phosphonooxy)-L-threonine + NAD(+) | intracellular | 1.1.1.262 | pdxA [AHA_0943] | -
4-phospho-D-erythronate:NAD+ 2-oxidoreductase | H(+) + NADH(2-) + (R)-3-hydroxy-2-oxo-4-(phosphonatoooxy)butanoate <-> 4-O-phosphonato-D-erythronate(3-) + NAD(+) | intracellular | 1.1.1.290 | AHA_RS13550 [AHA_2683] | -
D-erythrose 4-phosphate:NAD+ oxidoreductase | H2O + D-erythrose 4-phosphate(2-) + NAD(+) <-> 2 H(+) + NADH(2-) + 4-O-phosphonato-D-erythronate(3-) | intracellular | 1.2.1.72 | epd [AHA_0780] | -
O-Phospho-4-hydroxy-L-threonine:2-oxoglutarate aminotransferase | 2-oxoglutarate + 4-(phosphonooxy)-L-threonine <-> (R)-3-hydroxy-2-oxo-4-(phosphonatoooxy)butanoate + L-glutamate | intracellular | 2.6.1.52 | serC [AHA_1978] | -

Genes: pdxH, pdxY, AHA_RS03865, thrC, pdxA, serC, AHA_RS13550, epd, pdxJ